# Cardiolipin Biosynthesis CL(8:0/11:0/15:0/i-21:0) (SMP0226667)

Organism: Homo sapiens
Category: Metabolite Pathway / Metabolic

## Summary
Cardiolipin (CL) is an important component of the inner mitochondrial membrane where it constitutes about 20% of the total lipid composition. It is essential for the optimal function of numerous enzymes that are involved in mitochondrial energy metabolism (Wikipedia). Cardiolipin biosynthesis occurs mainly in the mitochondria, but there also exists an alternative synthesis route for CDP-diacylglycerol that takes place in the endoplasmic reticulum. This second route may supplement this pathway. All membrane-localized enzymes are coloured dark green in the image. First, dihydroxyacetone phosphate (or glycerone phosphate) from glycolysis is used by the cytosolic enzyme glycerol-3-phosphate dehydrogenase [NAD(+)] to synthesize sn-glycerol 3-phosphate. Second, the mitochondrial outer membrane enzyme glycerol-3-phosphate acyltransferase esterifies an acyl-group to the sn-1 position of sn-glycerol 3-phosphate to form 1-acyl-sn-glycerol 3-phosphate (lysophosphatidic acid or LPA). Third, the enzyme 1-acyl-sn-glycerol-3-phosphate acyltransferase converts LPA into phosphatidic acid (PA or 1,2-diacyl-sn-glycerol 3-phosphate) by esterifying an acyl-group to the sn-2 position of the glycerol backbone. PA is then transferred to the inner mitochondrial membrane to continue cardiolipin synthesis. Fourth, magnesium-dependent phosphatidate cytidylyltransferase catalyzes the conversion of PA into CDP-diacylglycerol. Fifth, CDP-diacylglycerol--glycerol-3-phosphate 3-phosphatidyltransferase synthesizes phosphatidylglycerophosphate (PGP). Sixth, phosphatidylglycerophosphatase and protein-tyrosine phosphatase dephosphorylates PGP to form phosphatidylglycerol (PG). Last, cardiolipin synthase catalyzes the synthesis of cardiolipin by transferring a phosphatidyl group from a second CDP-diacylglycerol to PG. It requires a divalent metal cation cofactor.

## Proteins
Glycerol-3-phosphate dehydrogenase [NAD(+)], cytoplasmic (GPD1, P21695); 1-Acyl-sn-glycerol-3-phosphate acyltransferase epsilon (AGPAT5, Q9NUQ2); Phosphatidate cytidylyltransferase 2 (CDS2, O95674); CDP-diacylglycerol--glycerol-3-phosphate 3-phosphatidyltransferase, mitochondrial (PGS1, Q32NB8); Phosphatidylglycerophosphatase and protein-tyrosine phosphatase 1 (PTPMT1, Q8WUK0); Cardiolipin synthase (CRLS1, Q9UJA2); Glycerol-3-phosphate acyltransferase

## Genes in the diagram
GPAM

## Metabolites
Coenzyme A; Cytidine monophosphate; Cytidine triphosphate; Dihydroxyacetone phosphate; Glycerol 3-phosphate; Hydrogen Ion; LysoPA(8:0/0:0); NAD; NADH; Octanoyl-CoA; PG(16:0/16:0); Phosphate; Pyrophosphate; Undecanoyl-CoA; Water

## Reactions among these elements
1. Dihydroxyacetone phosphate + NADH => Glycerol 3-phosphate + NAD; catalysed by Glycerol-3-phosphate dehydrogenase [NAD(+)], cytoplasmic (GPD1)
2. Octanoyl-CoA + Glycerol 3-phosphate => Coenzyme A + LysoPA(8:0/0:0); catalysed by Glycerol-3-phosphate acyltransferase (GPAM)

## References
PMID 16678169, PMID 21173190, PMID 22409430, PMID 18238778, PMID 16460752, PMID 24549054, PMID 7772607, PMID 14702039, PMID 17974005